AGORA2 Staphylococcus aureus M1215: Exchange/demand reaction
Organism: Staphylococcus aureus M1215
183 reactions and 112 genes.

1. Demand for ATP, Cytosolic
   ATP + H2O -> ADP + H+ + phosphate  (cytosol)

2. DNA replication
   -> DNA replication  (cytosol)
   Genes: unknown gene and U77_RS16750 and U77_RS06940 and U77_RS07025 and U77_RS08210 and U77_RS09120 and U77_RS14550 and U77_RS09210 and U77_RS07545 and U77_RS10695 and U77_RS06835 and U77_RS14570 and U77_RS08110 and U77_RS14555 and U77_RS08205 and U77_RS14575 and U77_RS08655 and U77_RS08535 and unknown gene and U77_RS16695 and U77_RS07550 and (U77_RS16280 or U77_RS11540 or U77_RS18555) and U77_RS10690

3. Protein biosynthesis
   -> Protein biosynthesis  (cytosol)
   Genes: U77_RS05765 and U77_RS12125 and U77_RS12250 and U77_RS12285 and U77_RS07055 and U77_RS06740 and U77_RS10675 and U77_RS06460 and U77_RS16875 and U77_RS09290 and unknown gene and U77_RS08875 and U77_RS07140 and U77_RS14545 and U77_RS09485 and U77_RS06405 and U77_RS09100 and U77_RS10670 and U77_RS17035 and U77_RS17125 and U77_RS09095 and U77_RS09115 and U77_RS09025 and U77_RS06455 and unknown gene and U77_RS16275 and U77_RS14590 and U77_RS06975 and U77_RS12200 and (U77_RS07455 or U77_RS19370 or U77_RS08480) and U77_RS12230 and U77_RS06960 and U77_RS08955 and U77_RS12240 and U77_RS08020 and U77_RS14620 and U77_RS12195 and U77_RS12215 and U77_RS12245 and U77_RS06890 and U77_RS12275 and U77_RS08870 and U77_RS17120 and U77_RS12260 and U77_RS17425 and U77_RS12290 and U77_RS12235 and U77_RS12265 and U77_RS17045 and U77_RS06850 and U77_RS11655 and U77_RS08815 and U77_RS12205 and U77_RS12225 and U77_RS12190 and U77_RS12170 and U77_RS12120 and U77_RS17090 and U77_RS08650 and U77_RS16780 and U77_RS10665 and U77_RS08600 and U77_RS17085 and U77_RS12210 and U77_RS17095 and U77_RS12165 and (U77_RS16915 or U77_RS0105220) and U77_RS12270 and U77_RS09340 and U77_RS12255 and (U77_RS12220 or U77_RS07460) and U77_RS12280 and U77_RS16285 and U77_RS12150 and U77_RS12160 and U77_RS08945 and unknown gene

4. RNA transcription
   -> RNA transcription  (cytosol)
   Genes: U77_RS17110 and U77_RS14645 and unknown gene and U77_RS17105 and U77_RS08530 and U77_RS06935 and U77_RS07105 and U77_RS12155 and U77_RS14650 and U77_RS06970 and unknown gene and U77_RS14540 and U77_RS08035

Boundary reactions, cytosol, leaves the system: 4-Hydroxy-benzyl alcohol; 5-deoxyribose; 5-Methylthio-D-ribose; S-Adenosyl-4-methylthio-2-oxobutanoate; Hydroquinone; Sodium; Biotin; 5-Deoxyadenosine; teichuronic acid (GlcA + GalNac, 45 repeating unit).

Boundary reactions, cytosol, both ways: 4,5-dihydroxy-2,3-pentanedione; Produced biomass; Peptidoglycan polymer (n-1 subunits); Sulfur.

Boundary reactions, extracellular space, both ways: 2-Oxobutanoate; 5-Aminosalicylic Acid (Mesalamine); 7-Aminoclonazepam; Acetate; N-Acetyl-5-Aminosalicylic Acid; Acetaldehyde; N-acetyl-D-glucosamine; N-Acetylisoniazid; N-acetylneuraminate; (R)-Acetoin; Adenine; Adenosine; Adenosylcobalamin; 2-Oxoglutarate; D-alanine; L-alanine; L-alanyl-L-aspartate; L-alanyl-L-glutamine; L-alanyl-L-glutamate; L-alanylglycine; L-alanyl-L-histidine; L-alanyl-L-leucine; L-alanyl-L-threonine; 7-Amino Nitrozepam; L-arabinose; Arbutin; L-arginine; Arsenobetaine; arsenite; arsenate; L-aspartate; Biotin; benzoate; Benzamide; calcium(2+); Cob(I)alamin; Cadmium; L-cysteinylglycine; Chloramphenicol; Choline; Choline sulfate; Citrate; Chloride; Carbon dioxide; Co2+; L-Carnitine; crotonobetaine; Cu2+; L-cysteine; Cytidine; Clonazepam; 2-deoxyadenosine; Deoxycytidine; Gemcitabine; 2,2-Difluorodeoxyuridine; Deoxyguanosine; Diacetyl; Deoxyinosine; 2-deoxy-D-ribose; Deoxyuridine; Ethanol; formaldehyde; Fe2+; Fe3+; Ferrichrome; Folate; Formate; D-Fructose; L-Fucose 1-phosphate; D-Glucose 6-phosphate; D-Galactose; galactitol; D-Glucosamine; gamma-butyrobetaine; D-glucose; D-gluconate; L-glutamine; L-glutamate; Glycine; Glycyl-L-asparagine; Glycyl-L-aspartate; glycine betaine; Glycerol; Glycerol 3-phosphate; Gly-Cys; Glycyl-L-glutamine; Glycyl-L-glutamate; Glycylleucine; Glycyl-L-methionine; Glycylphenylalanine; Glycylproline; Glycyl-L-tyrosine; proton; Water; Hydrogen sulfide; Hg2+; L-histidine; L-isoleucine; Inosine; Isoniazid; potassium; D-lactate; L-lactate; Lactose; L-leucine; L-lysine; L-malate; Maltose; Maltohexaose; maltotriose; D-Mannose; D-Mannose 6-phosphate; methanol; D-Methionine; L-methionine; L-methionyl-L-alanine; L-methionine-R-sulfoxide; L-Methionine Sulfoxide; magnesium; Mn2+; D-Mannitol; Menaquinone 7; Menaquinone 8; Sodium; Nicotinate; Nicotinamide; Nitrosochloramphenicol; Ammonium; nickel; Nitrite; Nitrate; Nitrazepam, Benzalin, Neozepam; O2; Ornithine; Lead; Protoheme; hydrogenphosphate; Pimelate; (R)-Pantothenate; Diphosphate; L-proline; Putrescine; R406; R788 (Fostamatinib); D-ribose; Riboflavin; Salicin; D-glucitol; D-serine; L-serine.

Boundary reactions, extracellular space, both ways: Siroheme; sulfate; Spermidine; Succinate; Sucrose; Thiamin; Thymidine; trimethylamine; Trimethylamine N-oxide; Trehalose; uracil; Urea; Uridine; L-valine; Xanthine; Zinc.

Genes: U77_RS16750, U77_RS06940, U77_RS07025, U77_RS08210, U77_RS09120, U77_RS14550, U77_RS09210, U77_RS07545, U77_RS10695, U77_RS06835, U77_RS14570, U77_RS08110, U77_RS14555, U77_RS08205, U77_RS14575, U77_RS08655, U77_RS08535, U77_RS16695, U77_RS07550, U77_RS16280, U77_RS11540, U77_RS18555, U77_RS10690, U77_RS05765, U77_RS12125, U77_RS12250, U77_RS12285, U77_RS07055, U77_RS06740, U77_RS10675, U77_RS06460, U77_RS16875, U77_RS09290, U77_RS08875, U77_RS07140, U77_RS14545, U77_RS09485, U77_RS06405, U77_RS09100, U77_RS10670, U77_RS17035, U77_RS17125, U77_RS09095, U77_RS09115, U77_RS09025, U77_RS06455, U77_RS16275, U77_RS14590, U77_RS06975, U77_RS12200, U77_RS07455, U77_RS19370, U77_RS08480, U77_RS12230, U77_RS06960, U77_RS08955, U77_RS12240, U77_RS08020, U77_RS14620, U77_RS12195, U77_RS12215, U77_RS12245, U77_RS06890, U77_RS12275, U77_RS08870, U77_RS17120, U77_RS12260, U77_RS17425, U77_RS12290, U77_RS12235, U77_RS12265, U77_RS17045, U77_RS06850, U77_RS11655, U77_RS08815, U77_RS12205, U77_RS12225, U77_RS12190, U77_RS12170, U77_RS12120, U77_RS17090, U77_RS08650, U77_RS16780, U77_RS10665, U77_RS08600, U77_RS17085, U77_RS12210, U77_RS17095, U77_RS12165, U77_RS16915, U77_RS0105220, U77_RS12270, U77_RS09340, U77_RS12255, U77_RS12220, U77_RS07460, U77_RS12280, U77_RS16285, U77_RS12150, U77_RS12160, U77_RS08945, U77_RS17110, U77_RS14645, U77_RS17105, U77_RS08530, U77_RS06935, U77_RS07105, U77_RS12155, U77_RS14650, U77_RS06970, U77_RS14540, U77_RS08035